Fructose and mannose metabolism in an organism or community that the file does not name
Subsystem of model_r7 (LabFisUFV/lista-GEM), a genome-scale metabolic model of an organism or community that the file does not name. It holds 19 reactions and 32 genes.
The model file names no subsystems; reactions are grouped by the subsystem or pathway that their identifiers have in BiGG, VMH, KEGG or MetaCyc, so a group may be only a fragment of its pathway.

reaction | equation | compartment | EC | gene rule | PMID
r_0322: D-fructose 1-phosphate D-glyceraldehyde-3-phosphate-lyase | D-fructose 1-phosphate <-> D-glyceraldehyde + dihydroxyacetone phosphate | cytoplasm | 4.1.2.13 | ODQ72705.1 | -
r_0450: fructose-bisphosphate aldolase | D-fructose 1,6-bisphosphate <-> dihydroxyacetone phosphate + glyceraldehyde 3-phosphate | cytoplasm | 4.1.2.13 | ODQ72705.1 | -
r_0990: sedoheptulose 1,7-bisphosphate D-glyceraldehyde-3-phosphate-lyase | sedoheptulose 1,7-bisphosphate <-> D-erythrose 4-phosphate + dihydroxyacetone phosphate | cytoplasm | 4.1.2.13 | ODQ72705.1 | -
r_1054: triose-phosphate isomerase | dihydroxyacetone phosphate <-> glyceraldehyde 3-phosphate | cytoplasm | 5.3.1.1 | ODQ69158.1 or ODQ69323.1 | -
r_0323: D-sorbitol dehydrogenase (D-fructose producing) | D-glucitol + NAD -> D-fructose + H+ + NADH | cytoplasm | 1.1.1.14 | ODQ68872.1 or ODQ69370.1 or ODQ70709.1 or ODQ71789.1 or ODQ72102.1 or ODQ72335.1 or ODQ76829.1 | -
r_0533: hexokinase (D-fructose:ATP) | ATP + D-fructose -> ADP + D-fructose 6-phosphate + H+ | cytoplasm | 2.7.1.1 | ODQ72957.1 or ODQ76220.1 | -
r_0090: 6-phosphofructo-2-kinase | ATP + D-fructose 6-phosphate -> ADP + beta-D-fructose 2,6-bisphosphate + H+ | cytoplasm | 2.7.1.105 | ODQ72207.1 or ODQ72753.1 | -
r_0448: fructose-2,6-bisphosphate 2-phosphatase | beta-D-fructose 2,6-bisphosphate + H2O -> D-fructose 6-phosphate + phosphate | cytoplasm | 3.1.3.46 | ODQ72207.1 or ODQ72753.1 or ODQ76712.1 | -
r_0723: mannose-6-phosphate isomerase | D-mannose 6-phosphate <-> D-fructose 6-phosphate | cytoplasm | 5.3.1.8 | ODQ73549.1 | -
r_0886: phosphofructokinase | ATP + D-fructose 6-phosphate -> ADP + D-fructose 1,6-bisphosphate + H+ | cytoplasm | 2.7.1.11 | ODQ68926.1 | -
r_0449: fructose-bisphosphatase | D-fructose 1,6-bisphosphate + H2O -> D-fructose 6-phosphate + phosphate | cytoplasm | 3.1.3.11 | ODQ71522.1 | -
y200002: mannitol dehydrogenase | D-mannitol + NADP(+) <-> D-fructose + H+ + NADPH | cytoplasm | 1.1.1.138 | ODQ69230.1 or ODQ70326.1 or ODQ72610.1 or ODQ73330.1 or ODQ73403.1 or ODQ75723.1 or ODQ76828.1 | -
r_0354: dihydroxyacetone kinase | ATP + glycerone -> ADP + dihydroxyacetone phosphate + H+ | cytoplasm | 2.7.1.28, 2.7.1.29 | ODQ68869.1 or ODQ69161.1 or ODQ69366.1 or ODQ69611.1 or ODQ74081.1 | -
r_0534: hexokinase (D-glucose:ATP) | ATP + D-glucose -> ADP + D-glucose 6-phosphate + H+ | cytoplasm | 2.7.1.1, 2.7.1.2 | ODQ72957.1 or ODQ76220.1 | -
r_0535: hexokinase (D-mannose:ATP) | ATP + D-mannose -> ADP + D-mannose 6-phosphate + H+ | cytoplasm | 2.7.1.1 | ODQ72957.1 or ODQ76220.1 | -
r_0902: phosphomannomutase | D-mannose 1-phosphate <-> D-mannose 6-phosphate | cytoplasm | 5.4.2.8 | ODQ73238.1 | -
r_0691: L-sorbitol dehydrogenase (L-sorbose-producing) | L-glucitol + NAD -> H+ + L-sorbose + NADH | cytoplasm | 1.1.1.14 | ODQ68872.1 or ODQ69370.1 or ODQ70709.1 or ODQ72102.1 or ODQ72335.1 or ODQ76829.1 | -
r_0722: mannose-1-phosphate guanylyltransferase | D-mannose 1-phosphate + GTP + H+ -> diphosphate + GDP-alpha-D-mannose | cytoplasm | 2.7.7.13 | ODQ72453.1 | -
r_0887: phosphofructokinase (s7p) | ATP + sedoheptulose 7-phosphate -> ADP + H+ + sedoheptulose 1,7-bisphosphate | cytoplasm | 2.7.1.11 | ODQ68926.1 | -